Pathway: Metabolic pathways - Pseudomonas fortuita (part 4 of 10)
KEGG pathway pfou01100
Organism: Pseudomonas fortuita (Prokaryotes > Bacteria > other Gammaproteobacteria > Pseudomonas)
Genes are placed on KEGG's reference pathway by orthology. The organism may not use every step.

Molybdenum cofactor biosynthesis, GTP => molybdenum cofactor (module M00880, complete in this genome)
Step 3: Precursor Z <=> Molybdopterin. Precursor Z + 2 Thiocarboxy-[sulfur-carrier protein] <=> Molybdopterin + 2 Sulfur-carrier protein (R09395, EC 2.8.1.12). Catalysed by molybdopterin synthase catalytic subunit: moaE (OZ911_23910).
Step 4: Molybdopterin <=> Adenylated molybdopterin. ATP + Molybdopterin <=> Diphosphate + Adenylated molybdopterin (R09726, EC 2.7.7.75). Catalysed by molybdopterin adenylyltransferase: moaB (OZ911_08005), moaB (OZ911_21780).
Step 5: Adenylated molybdopterin <=> Molybdoenzyme molybdenum cofactor. Adenylated molybdopterin + Molybdate <=> Molybdoenzyme molybdenum cofactor + AMP + H2O (R09735, EC 2.10.1.1). Catalysed by molybdopterin molybdotransferase: OZ911_08010.

Adenine ribonucleotide biosynthesis, IMP => ADP,ATP (module M00049, complete in this genome)
Step 1: IMP <=> N6-(1,2-Dicarboxyethyl)-AMP. GTP + IMP + L-Aspartate <=> GDP + Orthophosphate + N6-(1,2-Dicarboxyethyl)-AMP (R01135, EC 6.3.4.4). Catalysed by adenylosuccinate synthase: OZ911_26100.
Step 2: N6-(1,2-Dicarboxyethyl)-AMP <=> AMP. N6-(1,2-Dicarboxyethyl)-AMP <=> Fumarate + AMP (R01083, EC 4.3.2.2). Catalysed by adenylosuccinate lyase: purB.
Step 3: AMP <=> ADP. ATP + AMP <=> 2 ADP (R00127, EC 2.7.4.3). Catalysed by adenylate kinase: adk (OZ911_05450).
Step 4: ADP <=> ATP. ATP + NDP <=> ADP + Nucleoside triphosphate (R00331, EC 2.7.4.6). Catalysed by nucleoside-diphosphate kinase: ndk.

CMP-KDO biosynthesis, ribulose-5P => CMP-KDO (module M00063, complete in this genome)
Step 1: D-Ribulose 5-phosphate <=> D-Arabinose 5-phosphate. D-Arabinose 5-phosphate <=> D-Ribulose 5-phosphate (R01530, EC 5.3.1.13). Catalysed by arabinose-5-phosphate isomerase: OZ911_04720.
Step 2: D-Arabinose 5-phosphate <=> 3-Deoxy-D-manno-octulosonate 8-phosphate. 3-Deoxy-D-manno-octulosonate 8-phosphate + Orthophosphate <=> Phosphoenolpyruvate + D-Arabinose 5-phosphate + H2O (R03254, EC 2.5.1.55). Catalysed by 2-dehydro-3-deoxyphosphooctonate aldolase (KDO 8-P synthase): kdsA (OZ911_05685).
Step 3: 3-Deoxy-D-manno-octulosonate 8-phosphate <=> 3-Deoxy-D-manno-octulosonate. 3-Deoxy-D-manno-octulosonate 8-phosphate + H2O <=> 3-Deoxy-D-manno-octulosonate + Orthophosphate (R03350, EC 3.1.3.45). Catalysed by 3-deoxy-D-manno-octulosonate 8-phosphate phosphatase (KDO 8-P phosphatase): OZ911_04715.
Step 4: 3-Deoxy-D-manno-octulosonate <=> CMP-3-deoxy-D-manno-octulosonate. CTP + 3-Deoxy-D-manno-octulosonate <=> Diphosphate + CMP-3-deoxy-D-manno-octulosonate (R03351, EC 2.7.7.38). Catalysed by 3-deoxy-manno-octulosonate cytidylyltransferase (CMP-KDO synthetase): kdsB (OZ911_07195).

Entner-Doudoroff pathway, glucose-6P => glyceraldehyde-3P + pyruvate (module M00008, complete in this genome)
Step 1: beta-D-Glucose 6-phosphate <=> D-Glucono-1,5-lactone 6-phosphate. Reaction R02736 (zwf), as in step 1 of module M00004.
Step 2: D-Glucono-1,5-lactone 6-phosphate <=> 6-Phospho-D-gluconate. Reaction R02035 (pgl, OZ911_07595, OZ911_12645), as in step 2 of module M00004.
Step 3: 6-Phospho-D-gluconate <=> 2-Dehydro-3-deoxy-6-phospho-D-gluconate. 6-Phospho-D-gluconate <=> 2-Dehydro-3-deoxy-6-phospho-D-gluconate + H2O (R02036, EC 4.2.1.12). Catalysed by phosphogluconate dehydratase: edd (OZ911_04960).
Step 4: 2-Dehydro-3-deoxy-6-phospho-D-gluconate <=> D-Glyceraldehyde 3-phosphate + Pyruvate (R05605, EC 4.1.2.14). Catalysed by 2-dehydro-3-deoxyphosphogluconate aldolase / (4S)-4-hydroxy-2-oxoglutarate aldolase: OZ911_05030.

Assimilatory sulfate reduction, sulfate => H2S (module M00176, complete in this genome)
Step 1: Sulfate <=> Adenylyl sulfate. ATP + Sulfate <=> Diphosphate + Adenylyl sulfate (R00529, EC 2.7.7.4). Catalysed by bifunctional enzyme CysN/CysC: cysN (OZ911_23855); sulfate adenylyltransferase subunit 2: cysD (OZ911_23860).
Step 2: Adenylyl sulfate <=> 3'-Phosphoadenylyl sulfate. ATP + Adenylyl sulfate <=> ADP + 3'-Phosphoadenylyl sulfate (R00509, EC 2.7.1.25). Catalysed by bifunctional enzyme CysN/CysC: cysN.
Step 3: 3'-Phosphoadenylyl sulfate <=> Sulfite. Thioredoxin + 3'-Phosphoadenylyl sulfate <=> Thioredoxin disulfide + Sulfite + Adenosine 3',5'-bisphosphate (R02021, EC 1.8.4.8). Catalysed by phosphoadenosine phosphosulfate reductase: OZ911_09810.
Step 4: Sulfite <=> Hydrogen sulfide. Hydrogen sulfide + 3 NADP+ + 3 H2O <=> Sulfite + 3 NADPH + 3 H+ (R00858, EC 1.8.1.2). Catalysed by sulfite reductase (NADPH) flavoprotein alpha-component: OZ911_04415, OZ911_06135; sulfite reductase (NADPH) hemoprotein beta-component: OZ911_10035.

Glycine cleavage system (module M00621, complete in this genome)
Step 1: Glycine + Lipoylprotein <=> [Protein]-S8-aminomethyldihydrolipoyllysine + CO2 (R03425, EC 1.4.4.2). Catalysed by glycine cleavage system P protein (glycine dehydrogenase): gcvP (OZ911_04865), gcvP (OZ911_11435), gcvP (OZ911_27740).
Step 2: [Protein]-S8-aminomethyldihydrolipoyllysine + Tetrahydrofolate <=> Dihydrolipoylprotein + 5,10-Methylenetetrahydrofolate + Ammonia (R04125, EC 2.1.2.10). Catalysed by glycine cleavage system T protein (aminomethyltransferase): gcvT (OZ911_04855), gcvT (OZ911_27750).
Step 3: Dihydrolipoylprotein <=> Lipoylprotein. Dihydrolipoylprotein + NAD+ <=> Lipoylprotein + NADH + H+ (R03815, EC 1.8.1.4). Catalysed by dihydrolipoyl dehydrogenase: lpdA.
Step 4: From the substrate of step 2: Glycine + Tetrahydrofolate <=> Ammonia + 5,10-Methylenetetrahydrofolate. Glycine + Tetrahydrofolate + NAD+ <=> 5,10-Methylenetetrahydrofolate + Ammonia + CO2 + NADH + H+ (R01221, EC 1.4.1.27). Catalysed by glycine cleavage system P protein (glycine dehydrogenase): gcvP; dihydrolipoyl dehydrogenase: lpdA; glycine cleavage system T protein (aminomethyltransferase): gcvT; glycine cleavage system H protein: gcvH (OZ911_04870), gcvH (OZ911_11430), gcvH (OZ911_27745).

Catechol ortho-cleavage, catechol => 3-oxoadipate (module M00568, complete in this genome)
Step 1: Catechol <=> cis,cis-Muconate. Catechol + Oxygen <=> cis,cis-Muconate (R00817, EC 1.13.11.1). Catalysed by catechol 1,2-dioxygenase: catA (OZ911_14915), catA (OZ911_16945).
Step 2: cis,cis-Muconate <=> (S)-5-Oxo-2,5-dihydrofuran-2-acetate (R06989, EC 5.5.1.1). Catalysed by muconate cycloisomerase: OZ911_16955.
Step 3: (S)-5-Oxo-2,5-dihydrofuran-2-acetate <=> 2-Oxo-2,3-dihydrofuran-5-acetate (R06990, EC 5.3.3.4). Catalysed by muconolactone D-isomerase: catC (OZ911_16950).
Step 4: 2-Oxo-2,3-dihydrofuran-5-acetate <=> 3-Oxoadipate. 2-Oxo-2,3-dihydrofuran-5-acetate + H2O <=> 3-Oxoadipate (R02991, EC 3.1.1.24). Catalysed by 3-oxoadipate enol-lactonase: pcaD (OZ911_23265).

Leucine biosynthesis, 2-oxoisovalerate => 2-oxoisocaproate (module M00432, complete in this genome)
Step 1: 3-Methyl-2-oxobutanoic acid + Acetyl-CoA <=> alpha-Isopropylmalate. alpha-Isopropylmalate + CoA <=> Acetyl-CoA + 3-Methyl-2-oxobutanoic acid + H2O (R01213, EC 2.3.3.13). Catalysed by 2-isopropylmalate synthase: leuA (OZ911_05035).
Step 2: alpha-Isopropylmalate => (2R,3S)-3-Isopropylmalate. alpha-Isopropylmalate <=> 2-Isopropylmaleate + H2O (R03968, EC 4.2.1.33). Catalysed by 3-isopropylmalate/(R)-2-methylmalate dehydratase large subunit: leuC (OZ911_07415); 3-isopropylmalate/(R)-2-methylmalate dehydratase small subunit: leuD (OZ911_07420). Then: (2R,3S)-3-Isopropylmalate <=> 2-Isopropylmaleate + H2O (R04001, EC 4.2.1.33). Catalysed by 3-isopropylmalate/(R)-2-methylmalate dehydratase large subunit: leuC; 3-isopropylmalate/(R)-2-methylmalate dehydratase small subunit: leuD.
Step 3: (2R,3S)-3-Isopropylmalate <=> 4-Methyl-2-oxopentanoate. (2R,3S)-3-Isopropylmalate + NAD+ <=> (2S)-2-Isopropyl-3-oxosuccinate + NADH + H+ (R04426, EC 1.1.1.85). Catalysed by 3-isopropylmalate dehydrogenase: leuB (OZ911_07430). Then: 4-Methyl-2-oxopentanoate + CO2 <=> (2S)-2-Isopropyl-3-oxosuccinate (R01652). Non-enzymatic.

Fatty acid biosynthesis, initiation (module M00082, complete in this genome)
Step 1: Acetyl-CoA <=> Malonyl-CoA. ATP + Acetyl-CoA + HCO3- <=> ADP + Orthophosphate + Malonyl-CoA (R00742, EC 6.4.1.2). Catalysed by acetyl-CoA carboxylase, biotin carboxylase subunit: accC (OZ911_03010); acetyl-CoA carboxylase carboxyl transferase subunit alpha: accA (OZ911_05670); acetyl-CoA carboxylase carboxyl transferase subunit beta: accD (OZ911_07460); acetyl-CoA carboxylase biotin carboxyl carrier protein: accB (OZ911_03015).
Step 2: Malonyl-CoA <=> Malonyl-[acyl-carrier protein]. Malonyl-CoA + Acyl-carrier protein <=> CoA + Malonyl-[acyl-carrier protein] (R01626, EC 2.3.1.39). Catalysed by [acyl-carrier-protein] S-malonyltransferase: fabD (OZ911_07250).
Step 3: From the substrate of step 1: Acetyl-CoA <=> Acetyl-[acyl-carrier protein]. Reaction R01624. No gene is listed for this step.
Step 4: Acetyl-[acyl-carrier protein] + Malonyl-[acyl-carrier protein] <=> Acetoacetyl-[acp]. Reaction R04355 (fabB, fabF), as in step 1 of module M00083.
  Alternative to steps 3-4: Acetyl-CoA + Malonyl-[acyl-carrier protein] <=> Acetoacetyl-[acp]. Acetyl-CoA + Malonyl-[acyl-carrier protein] <=> Acetoacetyl-[acp] + CoA + CO2 (R10707, EC 2.3.1.180). Catalysed by 3-oxoacyl-[acyl-carrier-protein] synthase III: OZ911_20930.

dTDP-L-Rha biosynthesis, Glc-1P => dTDP-L-Rha (module M00793, complete in this genome)
Step 1: D-Glucose 1-phosphate <=> dTDP-glucose. dTTP + D-Glucose 1-phosphate <=> Diphosphate + dTDP-glucose (R02328, EC 2.7.7.24). Catalysed by glucose-1-phosphate thymidylyltransferase: rfbA (OZ911_06530).
Step 2: dTDP-glucose <=> dTDP-4-oxo-6-deoxy-D-glucose. dTDP-glucose <=> dTDP-4-oxo-6-deoxy-D-glucose + H2O (R06513, EC 4.2.1.46). Catalysed by dTDP-glucose 4,6-dehydratase: rfbB (OZ911_06540).
Step 3: dTDP-4-oxo-6-deoxy-D-glucose <=> dTDP-4-dehydro-beta-L-rhamnose (R06514, EC 5.1.3.13). Catalysed by dTDP-4-dehydrorhamnose 3,5-epimerase: rfbC (OZ911_01415), rfbC (OZ911_06525).
Step 4: dTDP-4-dehydro-beta-L-rhamnose <=> dTDP-L-rhamnose. dTDP-L-rhamnose + NADP+ <=> dTDP-4-dehydro-beta-L-rhamnose + NADPH + H+ (R02777, EC 1.1.1.133). Catalysed by dTDP-4-dehydrorhamnose reductase: OZ911_02730, rfbD (OZ911_06535).

Lipoic acid biosynthesis, plants and bacteria, octanoyl-ACP => dihydrolipoyl-E2/H (module M00881, complete in this genome)
Step 1: Octanoyl-[acp] <=> [Lipoyl-carrier protein E2]-N6-octanoyl-L-lysine. Octanoyl-[acp] + Lipoyl-carrier protein E2 <=> [Lipoyl-carrier protein E2]-N6-octanoyl-L-lysine + Acyl-carrier protein (R12427, EC 2.3.1.181). Catalysed by lipoyl(octanoyl) transferase: lipB (OZ911_25655).
Step 2: [Lipoyl-carrier protein E2]-N6-octanoyl-L-lysine <=> Enzyme N6-(dihydrolipoyl)lysine. [Lipoyl-carrier protein E2]-N6-octanoyl-L-lysine + [Fe-S] cluster scaffold protein carrying a [4Fe-4S]2+ cluster + 2 S-Adenosyl-L-methionine + 2 Reduced [2Fe-2S] ferredoxin + 8 H+ <=> Enzyme N6-(dihydrolipoyl)lysine + [Fe-S] cluster scaffold protein + 2 Hydrogen sulfide + 4 Fe2+ + 2 L-Methionine + 2 5'-Deoxyadenosine + 2 Oxidized [2Fe-2S] ferredoxin (R12423, EC 2.8.1.8). Catalysed by lipoyl synthase: lipA (OZ911_11445), lipA (OZ911_25650).
Step 3: From the substrate of step 1: Octanoyl-[acp] <=> [Glycine cleavage system H]-N6-octanoyl-L-lysine. Octanoyl-[acp] + Glycine cleavage system H <=> [Glycine cleavage system H]-N6-octanoyl-L-lysine + Acyl-carrier protein (R12428, EC 2.3.1.181). Catalysed by lipoyl(octanoyl) transferase: lipB.
Step 4: [Glycine cleavage system H]-N6-octanoyl-L-lysine <=> Dihydrolipoylprotein. [Glycine cleavage system H]-N6-octanoyl-L-lysine + [Fe-S] cluster scaffold protein carrying a [4Fe-4S]2+ cluster + 2 S-Adenosyl-L-methionine + 2 Reduced [2Fe-2S] ferredoxin + 8 H+ <=> Dihydrolipoylprotein + [Fe-S] cluster scaffold protein + 2 Hydrogen sulfide + 4 Fe2+ + 2 L-Methionine + 2 5'-Deoxyadenosine + 2 Oxidized [2Fe-2S] ferredoxin (R12424, EC 2.8.1.8). Catalysed by lipoyl synthase: lipA.

Hydroxyproline degradation, trans-4-hydroxy-L-proline => 2-oxoglutarate (module M00948, complete in this genome)
Step 1: Hydroxyproline <=> cis-4-Hydroxy-D-proline (R03296, EC 5.1.1.8). Catalysed by 4-hydroxyproline epimerase: OZ911_21800.
Step 2: cis-4-Hydroxy-D-proline <=> 1-Pyrroline-4-hydroxy-2-carboxylate. cis-4-Hydroxy-D-proline + Acceptor <=> 1-Pyrroline-4-hydroxy-2-carboxylate + Reduced acceptor (R11428, EC 1.5.99.-). Catalysed by D-hydroxyproline dehydrogenase: OZ911_21815.
Step 3: 1-Pyrroline-4-hydroxy-2-carboxylate <=> 2,5-Dioxopentanoate. 1-Pyrroline-4-hydroxy-2-carboxylate + H2O <=> 2,5-Dioxopentanoate + Ammonia (R02280, EC 3.5.4.22). Catalysed by 1-pyrroline-4-hydroxy-2-carboxylate deaminase: OZ911_21075, OZ911_21805.
Step 4: 2,5-Dioxopentanoate <=> 2-Oxoglutarate. 2,5-Dioxopentanoate + NADP+ + H2O <=> 2-Oxoglutarate + NADPH + H+ (R00264, EC 1.2.1.26, 1.2.1.3). Catalysed by aldehyde dehydrogenase (NAD+): OZ911_17030; 2,5-dioxopentanoate dehydrogenase: OZ911_10840, OZ911_16185, OZ911_21810.

Guanine ribonucleotide degradation, GMP => Urate (module M00959, complete in this genome)
Step 1: GMP <=> Guanosine. GMP + H2O <=> Guanosine + Orthophosphate (R01227, EC 3.1.3.5, 3.1.3.-). Catalysed by 5'-nucleotidase: OZ911_17685, OZ911_23065; 5'/3'-nucleotidase: surE; GMP/IMP 5'-nucleotidase: yrfG.
Step 2: Guanosine <=> Guanine. Guanosine + Orthophosphate <=> Guanine + alpha-D-Ribose 1-phosphate (R02147, EC 2.4.2.1). Catalysed by purine-nucleoside/S-methyl-5'-thioadenosine phosphorylase / adenosine deaminase: pgeF; purine/pyrimidine-nucleoside phosphorylase: OZ911_20250.
Step 3: Guanine <=> Xanthine. Guanine + H2O <=> Xanthine + Ammonia (R01676, EC 3.5.4.3). Catalysed by guanine deaminase: guaD (OZ911_20405).
Step 4: Xanthine <=> Urate. Reaction R02103 (OZ911_11560, OZ911_12120, OZ911_11565, OZ911_12125, xdhA, xdhB, OZ911_11570, OZ911_12130), as in step 7 of module M00958.

UDP-MurNAc biosynthesis, anhMurNAc => UDP-MurNAc (module M00996, complete in this genome)
Step 1: 1,6-Anhydro-N-acetyl-beta-muramate <=> N-Acetylmuramic acid 6-phosphate. ATP + 1,6-Anhydro-N-acetyl-beta-muramate + H2O <=> ADP + N-Acetylmuramic acid 6-phosphate (R12755, EC 2.7.1.170). Catalysed by anhydro-N-acetylmuramic acid kinase: OZ911_02355.
Step 2: N-Acetylmuramic acid 6-phosphate <=> N-Acetylmuramate. N-Acetylmuramic acid 6-phosphate + H2O <=> N-Acetylmuramate + Orthophosphate (R11785, EC 3.1.3.105). Catalysed by N-acetyl-D-muramate 6-phosphate phosphatase: mupP (OZ911_06405).
Step 3: N-Acetylmuramate <=> N-Acetylmuramic acid alpha-1-phosphate. N-Acetylmuramate + ATP <=> N-Acetylmuramic acid alpha-1-phosphate + ADP (R11024, EC 2.7.1.221). Catalysed by N-acetylmuramate 1-kinase: OZ911_02215.
Step 4: N-Acetylmuramic acid alpha-1-phosphate <=> UDP-N-acetylmuramate. N-Acetylmuramic acid alpha-1-phosphate + UTP <=> UDP-N-acetylmuramate + Diphosphate (R11025, EC 2.7.7.99). Catalysed by N-acetyl-alpha-D-muramate 1-phosphate uridylyltransferase: OZ911_02220.

Serine biosynthesis, glycerate-3P => serine (module M00020, complete in this genome)
Step 1: 3-Phospho-D-glycerate <=> 3-Phosphonooxypyruvate. 3-Phospho-D-glycerate + NAD+ <=> 3-Phosphonooxypyruvate + NADH + H+ (R01513, EC 1.1.1.95). Catalysed by D-3-phosphoglycerate dehydrogenase / 2-oxoglutarate reductase: OZ911_17675, serA (OZ911_27520).
Step 2: 3-Phosphonooxypyruvate <=> O-Phospho-L-serine. O-Phospho-L-serine + 2-Oxoglutarate <=> 3-Phosphonooxypyruvate + L-Glutamate (R04173, EC 2.6.1.52). Catalysed by phosphoserine aminotransferase: serC.
Step 3: O-Phospho-L-serine <=> L-Serine. O-Phospho-L-serine + H2O <=> L-Serine + Orthophosphate (R00582, EC 3.1.3.3). Catalysed by phosphoserine phosphatase: serB (OZ911_26200).

Phenylalanine biosynthesis, chorismate => phenylpyruvate => phenylalanine (module M00024, complete in this genome)
Step 1: Chorismate <=> Prephenate (R01715, EC 5.4.99.5). Catalysed by chorismate mutase / prephenate dehydratase: pheA (OZ911_06430).
Step 2: Prephenate <=> Phenylpyruvate. Prephenate <=> Phenylpyruvate + H2O + CO2 (R01373, EC 4.2.1.51). Catalysed by chorismate mutase / prephenate dehydratase: pheA.
Step 3: Phenylpyruvate <=> L-Phenylalanine. L-Phenylalanine + 2-Oxoglutarate <=> Phenylpyruvate + L-Glutamate (R00694, EC 2.6.1.1, 2.6.1.57, 2.6.1.9). Catalysed by aspartate aminotransferase: OZ911_17190; histidinol-phosphate aminotransferase: hisC, OZ911_20120; aromatic-amino-acid transaminase: OZ911_07325, OZ911_16125.

Tyrosine biosynthesis, chorismate => arogenate => tyrosine (module M00040, complete in this genome)
Step 1: Chorismate <=> Prephenate. Reaction R01715 (pheA), as in step 1 of module M00024.
Step 2: Prephenate <=> L-Arogenate. Oxaloacetate + L-Arogenate <=> L-Aspartate + Prephenate (R01731, EC 2.6.1.57). Catalysed by aromatic-amino-acid transaminase: OZ911_07325, OZ911_16125.
Step 3: L-Arogenate <=> L-Tyrosine. L-Arogenate + NAD+ <=> L-Tyrosine + CO2 + NADH + H+ (R00732, EC 1.3.1.43). Catalysed by cyclohexadieny/prephenate dehydrogenase / 3-phosphoshikimate 1-carboxyvinyltransferase: OZ911_06435.

Proline biosynthesis, glutamate => proline (module M00015, complete in this genome)
Step 1: L-Glutamate <=> L-Glutamyl 5-phosphate. ATP + L-Glutamate <=> ADP + L-Glutamyl 5-phosphate (R00239, EC 2.7.2.11). Catalysed by glutamate 5-kinase: proB (OZ911_03605).
Step 2: L-Glutamyl 5-phosphate <=> L-Glutamate 5-semialdehyde. L-Glutamate 5-semialdehyde + Orthophosphate + NADP+ <=> L-Glutamyl 5-phosphate + NADPH + H+ (R03313, EC 1.2.1.41). Catalysed by glutamate-5-semialdehyde dehydrogenase: OZ911_25710.
Step 3: L-Glutamate 5-semialdehyde <=> (S)-1-Pyrroline-5-carboxylate. L-Glutamate 5-semialdehyde <=> (S)-1-Pyrroline-5-carboxylate + H2O (R03314). Non-enzymatic.
Step 4: (S)-1-Pyrroline-5-carboxylate <=> L-Proline. L-Proline + NADP+ <=> (S)-1-Pyrroline-5-carboxylate + NADPH + H+ (R01251, EC 1.5.1.2). Catalysed by pyrroline-5-carboxylate reductase: OZ911_17250, proC (OZ911_27125).

UDP-Glc biosynthesis, Glc => UDP-Glc (module M00549, complete in this genome)
Step 1: alpha-D-Glucose <=> alpha-D-Glucose 6-phosphate. ATP + alpha-D-Glucose <=> ADP + alpha-D-Glucose 6-phosphate (R01786, EC 2.7.1.2). Catalysed by glucokinase: OZ911_04965.
Step 2: alpha-D-Glucose 6-phosphate <=> D-Glucose 1-phosphate. D-Glucose 1-phosphate <=> alpha-D-Glucose 6-phosphate (R00959, EC 5.4.2.2). Catalysed by phosphoglucomutase: pgm (OZ911_16075); phosphomannomutase / phosphoglucomutase: OZ911_06475.
Step 3: D-Glucose 1-phosphate <=> UDP-glucose. UTP + D-Glucose 1-phosphate <=> Diphosphate + UDP-glucose (R00289, EC 2.7.7.9). Catalysed by UTP--glucose-1-phosphate uridylyltransferase: galU (OZ911_18645).

Betaine biosynthesis, choline => betaine (module M00555, complete in this genome)
Step 1: Choline <=> Betaine aldehyde. Choline + Acceptor <=> Betaine aldehyde + Reduced acceptor (R01025, EC 1.1.99.1). Catalysed by choline dehydrogenase: betA (OZ911_11415), betA (OZ911_26965).
Step 2: Betaine aldehyde <=> Betaine. Betaine aldehyde + NAD+ + H2O <=> Betaine + NADH + 2 H+ (R02565, EC 1.2.1.8). Catalysed by betaine-aldehyde dehydrogenase: OZ911_03710, betB (OZ911_26960). Alternatively: Betaine aldehyde + NADP+ + H2O <=> Betaine + NADPH + 2 H+ (R02566, EC 1.2.1.8). Catalysed by betaine-aldehyde dehydrogenase: OZ911_03710, betB.

Phosphatidylethanolamine (PE) biosynthesis, PA => PS => PE (module M00093, complete in this genome)
Step 1: Phosphatidate <=> CDP-diacylglycerol. CTP + Phosphatidate <=> Diphosphate + CDP-diacylglycerol (R01799, EC 2.7.7.41). Catalysed by phosphatidate cytidylyltransferase: OZ911_05615, OZ911_24510.
Step 2: CDP-diacylglycerol <=> Phosphatidylserine. CDP-diacylglycerol + L-Serine <=> CMP + Phosphatidylserine (R01800, EC 2.7.8.8). Catalysed by CDP-diacylglycerol---serine O-phosphatidyltransferase: pssA (OZ911_16900); CDP-diacylglycerol---serine O-phosphatidyltransferase: pssA (OZ911_24600).
Step 3: Phosphatidylserine <=> Phosphatidylethanolamine. Phosphatidylserine <=> Phosphatidylethanolamine + CO2 (R02055, EC 4.1.1.65). Catalysed by phosphatidylserine decarboxylase: asd (OZ911_26195).

Arginine biosynthesis, ornithine => arginine (module M00844, complete in this genome)
Step 1: Carbamoyl phosphate + L-Ornithine <=> L-Citrulline. Carbamoyl phosphate + L-Ornithine <=> Orthophosphate + L-Citrulline (R01398, EC 2.1.3.3). Catalysed by ornithine carbamoyltransferase: OZ911_04905, argF (OZ911_22765).
Step 2: L-Citrulline + L-Aspartate <=> N-(L-Arginino)succinate. ATP + L-Citrulline + L-Aspartate <=> AMP + Diphosphate + N-(L-Arginino)succinate (R01954, EC 6.3.4.5). Catalysed by argininosuccinate synthase: OZ911_22720.
Step 3: N-(L-Arginino)succinate <=> L-Arginine + Fumarate. N-(L-Arginino)succinate <=> Fumarate + L-Arginine (R01086, EC 4.3.2.1). Catalysed by argininosuccinate lyase: argH (OZ911_00970).

UDP-QuiNAc biosynthesis, UDP-GlcNAc => UDP-QuiNAc (module M01009, complete in this genome)
Step 1: UDP-N-acetyl-alpha-D-glucosamine <=> UDP-2-acetamido-4-dehydro-2,6-dideoxyglucose. UDP-N-acetyl-alpha-D-glucosamine <=> UDP-2-acetamido-4-dehydro-2,6-dideoxyglucose + H2O (R10266, EC 4.2.1.135). Catalysed by UDP-N-acetylglucosamine 4,6-dehydratase: OZ911_06640.
Step 2: UDP-2-acetamido-4-dehydro-2,6-dideoxyglucose <=> UDP-2-acetamido-2,6-dideoxy-alpha-D-glucose. UDP-2-acetamido-4-dehydro-2,6-dideoxyglucose + NADPH + H+ <=> UDP-2-acetamido-2,6-dideoxy-alpha-D-glucose + NADP+ (R12556, EC 1.1.1.426). Catalysed by UDP-N-acetyl-alpha-D-quinovosamine dehydrogenase: OZ911_06630. Alternatively: UDP-2-acetamido-4-dehydro-2,6-dideoxyglucose + NADH + H+ <=> UDP-2-acetamido-2,6-dideoxy-alpha-D-glucose + NAD+ (R12760, EC 1.1.1.426). Catalysed by UDP-N-acetyl-alpha-D-quinovosamine dehydrogenase: OZ911_06630.

GDP-Man biosynthesis, Fru-6P => GDP-Man (module M01000, complete in this genome)
Step 1: D-Fructose 6-phosphate <=> D-Mannose 6-phosphate. D-Mannose 6-phosphate <=> D-Fructose 6-phosphate (R00772, EC 5.3.1.8). Catalysed by mannose-1-phosphate guanylyltransferase / mannose-6-phosphate isomerase: OZ911_06470, OZ911_23995.
Step 2: D-Mannose 6-phosphate <=> D-Mannose 1-phosphate (R01818, EC 5.4.2.8). Catalysed by phosphomannomutase / phosphoglucomutase: OZ911_06475.
Step 3: D-Mannose 1-phosphate <=> GDP-mannose. GTP + D-Mannose 1-phosphate <=> Diphosphate + GDP-mannose (R00885, EC 2.7.7.13). Catalysed by mannose-1-phosphate guanylyltransferase / mannose-6-phosphate isomerase: OZ911_06470, OZ911_23995.

GDP-6-deoxy-Tal biosynthesis, GDP-Man => GDP-6-deoxy-Tal (module M01019, complete in this genome)
Step 1: GDP-mannose <=> GDP-4-dehydro-6-deoxy-D-mannose. GDP-mannose <=> GDP-4-dehydro-6-deoxy-D-mannose + H2O (R00888, EC 4.2.1.47). Catalysed by GDPmannose 4,6-dehydratase: gmd (OZ911_06610).
Step 2: GDP-4-dehydro-6-deoxy-D-mannose <=> GDP-6-deoxy-D-talose. GDP-6-deoxy-D-talose + NAD+ <=> GDP-4-dehydro-6-deoxy-D-mannose + NADH + H+ (R03396, EC 1.1.1.135). Catalysed by GDP-6-deoxy-D-talose 4-dehydrogenase: OZ911_06615. Alternatively: GDP-6-deoxy-D-talose + NADP+ <=> GDP-4-dehydro-6-deoxy-D-mannose + NADPH + H+ (R03398, EC 1.1.1.135). Catalysed by GDP-6-deoxy-D-talose 4-dehydrogenase: OZ911_06615.

Cysteine biosynthesis, serine => cysteine (module M00021, complete in this genome)
Step 1: L-Serine <=> O-Acetyl-L-serine. L-Serine + Acetyl-CoA <=> O-Acetyl-L-serine + CoA (R00586, EC 2.3.1.30). Catalysed by serine O-acetyltransferase: epsC (OZ911_01230), cysE (OZ911_04315), OZ911_15070, OZ911_22615.
Step 2: O-Acetyl-L-serine + Hydrogen sulfide <=> L-Cysteine. O-Acetyl-L-serine + Hydrogen sulfide <=> L-Cysteine + Acetate (R00897, EC 2.5.1.47). Catalysed by cysteine synthase: cysK (OZ911_21625).

Glutathione biosynthesis, glutamate => glutathione (module M00118, complete in this genome)
Step 1: L-Glutamate <=> gamma-L-Glutamyl-L-cysteine. ATP + L-Glutamate + L-Cysteine <=> ADP + Orthophosphate + gamma-L-Glutamyl-L-cysteine (R00894, EC 6.3.2.2). Catalysed by glutamate---cysteine ligase: gshA (OZ911_01305); glutamate---cysteine ligase / carboxylate-amine ligase: OZ911_11960, OZ911_14665.
Step 2: gamma-L-Glutamyl-L-cysteine <=> Glutathione. ATP + gamma-L-Glutamyl-L-cysteine + Glycine <=> ADP + Orthophosphate + Glutathione (R00497, EC 6.3.2.3). Catalysed by glutathione synthase: gshB (OZ911_26625).

Proline degradation, proline => glutamate (module M00970, complete in this genome)
Step 1: L-Proline <=> (S)-1-Pyrroline-5-carboxylate. L-Proline + Quinone <=> (S)-1-Pyrroline-5-carboxylate + Hydroquinone (R01253, EC 1.5.5.2). Catalysed by RHH-type transcriptional regulator, proline utilization regulon repressor / proline dehydrogenase / delta 1-pyrroline-5-carboxylate dehydrogenase: putA (OZ911_26380).
Step 2: (S)-1-Pyrroline-5-carboxylate <=> L-Glutamate 5-semialdehyde. L-Glutamate 5-semialdehyde <=> (S)-1-Pyrroline-5-carboxylate + H2O (R03314). Non-enzymatic.
Step 3: L-Glutamate 5-semialdehyde <=> L-Glutamate. L-Glutamate 5-semialdehyde + NADP+ + H2O <=> L-Glutamate + NADPH + H+ (R13148, EC 1.2.1.88). Catalysed by RHH-type transcriptional regulator, proline utilization regulon repressor / proline dehydrogenase / delta 1-pyrroline-5-carboxylate dehydrogenase: putA.

UDP-GlcA/GalA biosynthesis, UDP-Glc => UDP-GlcA => UDP-GalA (module M00999, complete in this genome)
Step 1: UDP-glucose <=> UDP-glucuronate. UDP-glucose + H2O + 2 NAD+ <=> UDP-glucuronate + 2 NADH + 2 H+ (R00286, EC 1.1.1.22). Catalysed by UDPglucose 6-dehydrogenase: OZ911_13325.
Step 2: UDP-glucuronate <=> UDP-D-galacturonate (R01385, EC 5.1.3.6). Catalysed by UDP-glucuronate 4-epimerase: OZ911_13320.

Cobalamin biosynthesis, anaerobic, uroporphyrinogen III => sirohydrochlorin => cobyrinate a,c-diamide (module M00924, partly present)
Step 1: Uroporphyrinogen III <=> Precorrin 2. Reaction R03194 (cysG, OZ911_00990), as in step 6 of module M00846.
Step 2: Precorrin 2 <=> Sirohydrochlorin. Reaction R03947 (cysG), as in step 7 of module M00846.
Step 3: Sirohydrochlorin <=> Cobalt-sirohydrochlorin. Reaction R05807. No gene is listed for this step.
Step 4: Cobalt-sirohydrochlorin <=> Cobalt-factor III. Cobalt-sirohydrochlorin + S-Adenosyl-L-methionine <=> Cobalt-factor III + S-Adenosyl-L-homocysteine (R05808, EC 2.1.1.151). Catalysed by precorrin-2/cobalt-factor-2 C20-methyltransferase: OZ911_25805.
Step 5: Cobalt-factor III <=> Cobalt-precorrin 4. S-Adenosyl-L-methionine + Cobalt-factor III + Reduced acceptor <=> S-Adenosyl-L-homocysteine + Cobalt-precorrin 4 + Acceptor (R11580, EC 2.1.1.272). Catalysed by cobalt-precorrin 5A hydrolase / cobalt-factor III methyltransferase / precorrin-3B C17-methyltransferase: cobJ (OZ911_25800).
Step 6: Cobalt-precorrin 4 <=> Cobalt-precorrin 5A. Cobalt-precorrin 4 + S-Adenosyl-L-methionine <=> Cobalt-precorrin 5A + S-Adenosyl-L-homocysteine (R05810, EC 2.1.1.271). Catalysed by precorrin-4/cobalt-precorrin-4 C11-methyltransferase: cobM (OZ911_13635).
Step 7: Cobalt-precorrin 5A <=> Cobalt-precorrin 5B. Cobalt-precorrin 5A + H2O <=> Cobalt-precorrin 5B + Acetaldehyde (R07772, EC 3.7.1.12). Catalysed by cobalt-precorrin 5A hydrolase: OZ911_13640; cobalt-precorrin 5A hydrolase / cobalt-factor III methyltransferase / precorrin-3B C17-methyltransferase: cobJ.
Step 8: Cobalt-precorrin 5B <=> Cobalt-precorrin 6. Cobalt-precorrin 5B + S-Adenosyl-L-methionine <=> Cobalt-precorrin 6 + S-Adenosyl-L-homocysteine (R07773, EC 2.1.1.195). Catalysed by cobalt-precorrin-5B (C1)-methyltransferase: OZ911_25825.
Step 9: Cobalt-precorrin 6 <=> Cobalt-dihydro-precorrin 6. Cobalt-precorrin 6 + NADH + H+ <=> Cobalt-dihydro-precorrin 6 + NAD+ (R05812, EC 1.3.1.106). Catalysed by precorrin-6A/cobalt-precorrin-6A reductase: OZ911_25830.
Step 10: Cobalt-dihydro-precorrin 6 <=> Cobalt-precorrin 7. Cobalt-dihydro-precorrin 6 + S-Adenosyl-L-methionine <=> Cobalt-precorrin 7 + S-Adenosyl-L-homocysteine + CO2 (R07774, EC 2.1.1.196). Catalysed by precorrin-6B C5,15-methyltransferase / cobalt-precorrin-6B C5,C15-methyltransferase: OZ911_25820.
Step 11: Cobalt-precorrin 7 <=> Cobalt-precorrin 8. Cobalt-precorrin 7 + S-Adenosyl-L-methionine <=> Cobalt-precorrin 8 + S-Adenosyl-L-homocysteine (R07775, EC 2.1.1.289). Catalysed by precorrin-6B C5,15-methyltransferase / cobalt-precorrin-6B C5,C15-methyltransferase: OZ911_25820.
Step 12: Cobalt-precorrin 8 <=> Cobyrinate (R05814, EC 5.4.99.60). Catalysed by precorrin-8X/cobalt-precorrin-8 methylmutase: OZ911_25810.
Step 13: Cobyrinate <=> Cob(II)yrinate a,c diamide. Cobyrinate + 2 L-Glutamine + 2 ATP + 2 H2O <=> Cob(II)yrinate a,c diamide + 2 L-Glutamate + 2 ADP + 2 Orthophosphate (R05815, EC 6.3.5.11). Catalysed by cobyrinic acid a,c-diamide synthase: OZ911_05975.

Tetrahydrofolate biosynthesis, GTP => THF (module M00126, partly present)
Step 1: GTP <=> Formamidopyrimidine nucleoside triphosphate. Reaction R00428 (folE, folE2), as in step 1 of module M00988.
Step 2: Formamidopyrimidine nucleoside triphosphate <=> 2,5-Diaminopyrimidine nucleoside triphosphate. Reaction R05046 (folE, folE2), as in step 2 of module M00988.
Step 3: 2,5-Diaminopyrimidine nucleoside triphosphate <=> 2,5-Diamino-6-(5'-triphosphoryl-3',4'-trihydroxy-2'-oxopentyl)-amino-4-oxopyrimidine. Reaction R05048 (folE, folE2), as in step 3 of module M00988.
Step 4: 2,5-Diamino-6-(5'-triphosphoryl-3',4'-trihydroxy-2'-oxopentyl)-amino-4-oxopyrimidine <=> 7,8-Dihydroneopterin 3'-triphosphate. Reaction R04639 (folE, folE2), as in step 4 of module M00988.
Step 5: 7,8-Dihydroneopterin 3'-triphosphate <=> Dihydroneopterin phosphate. Reaction R04638. No gene is listed for this step.
Step 6: Dihydroneopterin phosphate <=> 7,8-Dihydroneopterin. Reaction R04621. No gene is listed for this step.
Step 7: 7,8-Dihydroneopterin <=> 6-(Hydroxymethyl)-7,8-dihydropterin. 7,8-Dihydroneopterin <=> Glycolaldehyde + 6-(Hydroxymethyl)-7,8-dihydropterin (R03504, EC 4.1.2.25). Catalysed by 7,8-dihydroneopterin aldolase/epimerase/oxygenase: folB (OZ911_02150).
Step 8: 6-(Hydroxymethyl)-7,8-dihydropterin <=> 6-Hydroxymethyl-7,8-dihydropterin diphosphate. ATP + 6-(Hydroxymethyl)-7,8-dihydropterin <=> AMP + 6-Hydroxymethyl-7,8-dihydropterin diphosphate (R03503, EC 2.7.6.3). Catalysed by 2-amino-4-hydroxy-6-hydroxymethyldihydropteridine diphosphokinase: folK (OZ911_02155), folK (OZ911_24710).
Step 9: From the product of step 7: 6-(Hydroxymethyl)-7,8-dihydropterin <=> Dihydropteroate. 6-(Hydroxymethyl)-7,8-dihydropterin + 4-Aminobenzoate <=> Dihydropteroate + H2O (R03066, EC 2.5.1.15). Catalysed by dihydropteroate synthase: folP (OZ911_24820).
Step 10: From the product of step 8: 6-Hydroxymethyl-7,8-dihydropterin diphosphate <=> Dihydropteroate. 6-Hydroxymethyl-7,8-dihydropterin diphosphate + 4-Aminobenzoate <=> Diphosphate + Dihydropteroate (R03067, EC 2.5.1.15). Catalysed by dihydropteroate synthase: folP.
Step 11: Dihydropteroate <=> Dihydrofolate. ATP + Dihydropteroate + L-Glutamate <=> ADP + Orthophosphate + Dihydrofolate (R02237, EC 6.3.2.12, 6.3.2.17). Catalysed by dihydrofolate synthase / folylpolyglutamate synthase: folC (OZ911_07465).
Step 12: Dihydrofolate <=> Tetrahydrofolate. Tetrahydrofolate + NAD+ <=> Dihydrofolate + NADH + H+ (R00936, EC 1.5.1.3). Catalysed by dihydrofolate reductase: OZ911_27300; dihydromonapterin reductase / dihydrofolate reductase: folM (OZ911_24280). Alternatively: Tetrahydrofolate + NADP+ <=> Dihydrofolate + NADPH + H+ (R00939, EC 1.5.1.3). Catalysed by dihydrofolate reductase: OZ911_27300; dihydromonapterin reductase / dihydrofolate reductase: folM.

Cobalamin biosynthesis, aerobic, uroporphyrinogen III => precorrin 2 => cobyrinate a,c-diamide (module M00925, partly present)
Step 1: Uroporphyrinogen III <=> Precorrin 2. Reaction R03194 (cysG, OZ911_00990), as in step 6 of module M00846.
Step 2: Precorrin 2 <=> Precorrin 3A. S-Adenosyl-L-methionine + Precorrin 2 <=> S-Adenosyl-L-homocysteine + Precorrin 3A + H+ (R03948, EC 2.1.1.130). Catalysed by precorrin-2/cobalt-factor-2 C20-methyltransferase: OZ911_25805.
Step 3: Precorrin 3A <=> Precorrin 3B. Precorrin 3A + Oxygen + NADH + H+ <=> Precorrin 3B + NAD+ + H2O (R05217, EC 1.14.13.83). Catalysed by precorrin-3B synthase: cobG (OZ911_25815).
Step 4: Precorrin 3B <=> Precorrin 4. S-Adenosyl-L-methionine + Precorrin 3B <=> S-Adenosyl-L-homocysteine + Precorrin 4 (R05180, EC 2.1.1.131). Catalysed by cobalt-precorrin 5A hydrolase / cobalt-factor III methyltransferase / precorrin-3B C17-methyltransferase: cobJ.
Step 5: Precorrin 4 <=> Precorrin 5. S-Adenosyl-L-methionine + Precorrin 4 <=> S-Adenosyl-L-homocysteine + Precorrin 5 (R05181, EC 2.1.1.133). Catalysed by precorrin-4/cobalt-precorrin-4 C11-methyltransferase: cobM.
Step 6: Precorrin 5 <=> Precorrin 6X. Precorrin 6X + Acetate + S-Adenosyl-L-homocysteine <=> Precorrin 5 + S-Adenosyl-L-methionine + H2O (R05219, EC 2.1.1.152). Catalysed by precorrin-6A synthase: cobF (OZ911_17360).
Step 7: Precorrin 6X <=> Precorrin 6Y. Precorrin 6Y + NADP+ <=> Precorrin 6X + NADPH + H+ (R05150, EC 1.3.1.54). Catalysed by precorrin-6A/cobalt-precorrin-6A reductase: OZ911_25830.
Step 8: Precorrin 6Y <=> Precorrin 8X. 2 S-Adenosyl-L-methionine + Precorrin 6Y <=> 2 S-Adenosyl-L-homocysteine + Precorrin 8X + CO2 (R05149, EC 2.1.1.132). Catalysed by precorrin-6B C5,15-methyltransferase / cobalt-precorrin-6B C5,C15-methyltransferase: OZ911_25820.
Step 9: Precorrin 8X <=> Hydrogenobyrinate (R05177, EC 5.4.99.61). Catalysed by precorrin-8X/cobalt-precorrin-8 methylmutase: OZ911_25810.
Step 10: Hydrogenobyrinate <=> Hydrogenobyrinate a,c diamide. Hydrogenobyrinate + 2 L-Glutamine + 2 ATP + 2 H2O <=> Hydrogenobyrinate a,c diamide + 2 Orthophosphate + 2 L-Glutamate + 2 ADP (R05224, EC 6.3.5.9). Catalysed by cobyrinic acid a,c-diamide synthase: OZ911_05975.
Step 11: Hydrogenobyrinate a,c diamide <=> Cob(II)yrinate a,c diamide. Hydrogenobyrinate a,c diamide + Cobalt ion + ATP + H2O <=> Cob(II)yrinate a,c diamide + Orthophosphate + ADP + H+ (R05227, EC 6.6.1.2). Catalysed by cobaltochelatase CobN: cobN (OZ911_15710).

Reductive citrate cycle (Arnon-Buchanan cycle) (module M00173, partly present)
Step 1: Acetyl-CoA <=> Pyruvate. Reaction R01196 or R10866. No gene is listed for this step.
Step 2: Pyruvate <=> Phosphoenolpyruvate. ATP + Pyruvate + H2O <=> AMP + Phosphoenolpyruvate + Orthophosphate (R00199, EC 2.7.9.2). Catalysed by pyruvate, water dikinase: ppsA (OZ911_07805).
Step 3: Phosphoenolpyruvate <=> Oxaloacetate. Orthophosphate + Oxaloacetate <=> H2O + Phosphoenolpyruvate + CO2 (R00345, EC 4.1.1.31). Catalysed by phosphoenolpyruvate carboxylase: ppc (OZ911_05445).
